Pathway: Metabolic pathways - Exaiptasia diaphana (Aiptasia) (part 9 of 10)
KEGG pathway epa01100
Organism: Exaiptasia diaphana (Aiptasia) (Eukaryotes > Animals > other Eumetazoa > Cnidarians)
Projected from a reference pathway through KEGG orthologs, so not all of it need apply to this organism.
Only part of this genome's gene assignments is listed here.

Further reactions:
N-Acetyl-D-glucosamine 6-phosphate <=> D-Glucosamine 6-phosphate. N-Acetyl-D-glucosamine 6-phosphate + H2O <=> D-Glucosamine 6-phosphate + Acetate (R02059, EC 3.5.1.25). Catalysed by N-acetylglucosamine-6-phosphate deacetylase: 110254797.
cis-4-Hydroxy-D-proline <=> 1-Pyrroline-4-hydroxy-2-carboxylate. cis-4-Hydroxy-D-proline + Oxygen <=> 1-Pyrroline-4-hydroxy-2-carboxylate + Hydrogen peroxide (R04221, EC 1.4.3.3). Catalysed by D-amino-acid oxidase: 110233699, 110248305, 110248306, 110248307.
3-(Methylthio)propanoate <=> 1,2-Dihydroxy-5-(methylthio)pent-1-en-3-one. 1,2-Dihydroxy-5-(methylthio)pent-1-en-3-one + Oxygen <=> 3-(Methylthio)propanoate + Formate + CO (R07363, EC 1.13.11.53). Catalysed by 1,2-dihydroxy-3-keto-5-methylthiopentene dioxygenase: 110234388, 114574142.
Ethylene oxide <=> Ethylene glycol. Ethylene oxide + H2O <=> Ethylene glycol (R05842, EC 3.3.2.10). Catalysed by soluble epoxide hydrolase / lipid-phosphate phosphatase: 110251610.
Phytic acid <=> 1-Diphosinositol pentakisphosphate. ATP + Phytic acid <=> ADP + 1-Diphosinositol pentakisphosphate (R05799, EC 2.7.4.24). Catalysed by inositol-hexakisphosphate/diphosphoinositol-pentakisphosphate 1-kinase: 110240080.
1-Diphosinositol pentakisphosphate <=> 1D-myo-Inositol 1,5-bis(diphosphate) 2,3,4,6-tetrakisphosphate. ATP + 1-Diphosinositol pentakisphosphate <=> ADP + 1D-myo-Inositol 1,5-bis(diphosphate) 2,3,4,6-tetrakisphosphate (R10548, EC 2.7.4.21). Catalysed by inositol-hexakisphosphate 5-kinase: 110246600, 110254754.
Phytic acid <=> 5-PP-InsP5. ATP + Phytic acid <=> ADP + 5-PP-InsP5 (R09087, EC 2.7.4.21). Catalysed by inositol-hexakisphosphate 5-kinase: 110246600, 110254754.
5-PP-InsP5 <=> 1D-myo-Inositol 1,5-bis(diphosphate) 2,3,4,6-tetrakisphosphate. ATP + 5-PP-InsP5 <=> ADP + 1D-myo-Inositol 1,5-bis(diphosphate) 2,3,4,6-tetrakisphosphate (R08964, EC 2.7.4.24). Catalysed by inositol-hexakisphosphate/diphosphoinositol-pentakisphosphate 1-kinase: 110240080.
1-Acylglycerol <=> 1-Acyl-sn-glycerol 3-phosphate. ATP + 1-Acylglycerol <=> ADP + 1-Acyl-sn-glycerol 3-phosphate (R02757, EC 2.7.1.94). Catalysed by acylglycerol kinase: 110249462.
1-Acylglycerol <=> 1,2-Diacyl-sn-glycerol. Acyl-CoA + 1-Acylglycerol <=> CoA + 1,2-Diacyl-sn-glycerol (R03755, EC 2.3.1.22). Catalysed by 2-acylglycerol O-acyltransferase 2: 110241442.
1-Acylglycerol <=> 1,2-Diacyl-sn-glycerol. 2,3-Dehydroacyl-CoA + 1-Acylglycerol <=> CoA + 1,2-Diacyl-sn-glycerol (R03756, EC 2.3.1.22). Catalysed by 2-acylglycerol O-acyltransferase 2: 110241442.
Globotriaosylceramide <=> Globoside. H2O + Globoside <=> N-Acetyl-D-galactosamine + Globotriaosylceramide (R05963, EC 3.2.1.52). Catalysed by hexosaminidase: 110236420, 110237708, 110239366, 110250538, 110250541, 110250559.
GM2 <=> GM1. GM1 + H2O <=> GM2 + D-Galactose (R06010, EC 3.2.1.23). Catalysed by beta-galactosidase: 110243550.
GM3 <=> GM2. GM2 + H2O <=> GM3 + N-Acetyl-D-galactosamine (R06004, EC 3.2.1.52). Catalysed by hexosaminidase: 110236420, 110237708, 110239366, 110250538, 110250541, 110250559.
Phosphatidylethanolamine <=> Phosphatidate. Phosphatidylethanolamine + H2O <=> Ethanolamine + Phosphatidate (R02051, EC 3.1.4.4). Catalysed by phospholipase D1/2: 110241295; phospholipase D3/4: 110233726, 110240401.
Phosphatidylethanolamine <=> Phosphatidylserine. Phosphatidylethanolamine + L-Serine <=> Phosphatidylserine + Ethanolamine (R07376, EC 2.7.8.29). Catalysed by phosphatidylserine synthase 2: 114574153.
CDP-diacylglycerol <=> Phosphatidylglycerophosphate. CDP-diacylglycerol + sn-Glycerol 3-phosphate <=> CMP + Phosphatidylglycerophosphate (R01801, EC 2.7.8.5). Catalysed by CDP-diacylglycerol---glycerol-3-phosphate 3-phosphatidyltransferase: 110248906.
CDP-diacylglycerol + Phosphatidylglycerol <=> Cardiolipin. Phosphatidylglycerol + CDP-diacylglycerol <=> Cardiolipin + CMP (R02030, EC 2.7.8.41). Catalysed by cardiolipin synthase (CMP-forming): 110231862.
D-Glucose 6-phosphate <=> D-Glucose. ATP + D-Glucose <=> ADP + D-Glucose 6-phosphate (R00299, EC 2.7.1.1). Catalysed by hexokinase: 110238574.
D-Glucose 6-phosphate <=> D-Glucose. D-Glucose 6-phosphate + H2O <=> D-Glucose + Orthophosphate (R00303, EC 3.1.3.9). Catalysed by glucose-6-phosphatase: 110247276.
D-Glucose 6-phosphate <=> D-Fructose 6-phosphate (R00771, EC 5.3.1.9). Catalysed by glucose-6-phosphate isomerase: 110247885.
D-Glucose 6-phosphate <=> 1D-myo-Inositol 3-phosphate (R07324, EC 5.5.1.4). Catalysed by myo-inositol-1-phosphate synthase: 110231653.
D-Ornithine <=> 5-Amino-2-oxopentanoic acid. D-Ornithine + H2O + Oxygen <=> 5-Amino-2-oxopentanoic acid + Ammonia + Hydrogen peroxide (R02457, EC 1.4.3.3). Catalysed by D-amino-acid oxidase: 110233699, 110248305, 110248306, 110248307.
Lactosylceramide <=> Glucosylceramide. Lactosylceramide + H2O <=> Glucosylceramide + D-Galactose (R03355, EC 3.2.1.23). Catalysed by beta-galactosidase: 110243550.
Lactosylceramide <=> Lactosylceramide sulfate. 3'-Phosphoadenylyl sulfate + Lactosylceramide <=> Adenosine 3',5'-bisphosphate + Lactosylceramide sulfate (R12960, EC 2.8.2.11). Catalysed by galactosylceramide sulfotransferase: 110237530, 110251001, 110253453, 110253573.
Lactosylceramide sulfate <=> Gangliotriaosylceramide-II3 sulfate. Gangliotriaosylceramide-II3 sulfate + H2O <=> Lactosylceramide sulfate + N-Acetyl-D-galactosamine (R12963, EC 3.2.1.52). Catalysed by hexosaminidase: 110236420, 110237708, 110239366, 110250538, 110250541, 110250559.
Glutathione <=> Cys-Gly. Glutathione + H2O <=> Cys-Gly + L-Glutamate (R00494, EC 3.4.19.13). Catalysed by gamma-glutamyltranspeptidase / glutathione hydrolase: 110239177; gamma-glutamyltranspeptidase / glutathione hydrolase / leukotriene-C4 hydrolase: 110233613, 110236744, 110237420, 110243726, 110246375, 110251595.
Cys-Gly <=> Glycine + L-Cysteine. Cys-Gly + H2O <=> L-Cysteine + Glycine (R00899, EC 3.4.11.1, 3.4.11.2). Catalysed by leucyl aminopeptidase: 110236235; aminopeptidase N: 110239020, 110240011; cytosol aminopeptidase: 110246183.
Glutathione <=> (5-L-Glutamyl)-L-amino acid. Glutathione + L-Amino acid <=> Cys-Gly + (5-L-Glutamyl)-L-amino acid (R01262, EC 2.3.2.2). Catalysed by gamma-glutamyltranspeptidase / glutathione hydrolase: 110239177; gamma-glutamyltranspeptidase / glutathione hydrolase / leukotriene-C4 hydrolase: 110233613, 110236744, 110237420, 110243726, 110246375, 110251595.
(5-L-Glutamyl)-L-amino acid <=> 5-Oxoproline. (5-L-Glutamyl)-L-amino acid <=> 5-Oxoproline + L-Amino acid (R03749, EC 4.3.2.9). Catalysed by gamma-glutamylcyclotransferase: 110243206, 110246329.
Glutathione <=> R-S-Glutathione. RX + Glutathione <=> Halide + R-S-Glutathione (R03522, EC 2.5.1.18). Catalysed by glutathione S-transferase: 110232452, 110233242, 110235561, 110238554, 110242328, 110244448, 110247129, 110247130, 110248429, 110248574, 110250328, 110250932, 110250933, 110250975; prostaglandin-H2 D-isomerase / glutathione transferase: 110231357, 110233412, 110233413, 110233879, 110240414, 110240424, 110248098, 110248713; glutathione S-transferase kappa 1: 110252165; glutathione S-transferase P: 110244347.
R-S-Glutathione <=> R-S-Cysteinylglycine. R-S-Glutathione + H2O <=> R-S-Cysteinylglycine + L-Glutamate (R03916, EC 2.3.2.2). Catalysed by gamma-glutamyltranspeptidase / glutathione hydrolase: 110239177; gamma-glutamyltranspeptidase / glutathione hydrolase / leukotriene-C4 hydrolase: 110233613, 110236744, 110237420, 110243726, 110246375, 110251595.
R-S-Cysteinylglycine <=> S-Substituted L-cysteine. R-S-Cysteinylglycine + H2O <=> S-Substituted L-cysteine + Glycine (R04951, EC 3.4.11.1, 3.4.11.2). Catalysed by leucyl aminopeptidase: 110236235; aminopeptidase N: 110239020, 110240011; cytosol aminopeptidase: 110246183.
S-Substituted L-cysteine <=> S-Substituted N-acetyl-L-cysteine. Acetyl-CoA + S-Substituted L-cysteine <=> CoA + S-Substituted N-acetyl-L-cysteine (R04950, EC 2.3.1.80). Catalysed by N-acetyltransferase 8: 110234338.
Glutathione disulfide <=> Glutathione. 2 Glutathione + NADP+ <=> Glutathione disulfide + NADPH + H+ (R00115, EC 1.8.1.7). Catalysed by glutathione reductase (NADPH): 110236090.
Glutathione <=> 5-Oxoproline + Cys-Gly. Glutathione <=> Cys-Gly + 5-Oxoproline (R11861, EC 4.3.2.7). Catalysed by glutathione-specific gamma-glutamylcyclotransferase: 110245052, 110252748.
Glutathione disulfide <=> Glutathione. Hydrogen peroxide + 2 Glutathione <=> Glutathione disulfide + 2 H2O (R00274, EC 1.11.1.9). Catalysed by glutathione peroxidase: 110233456, 110242191, 110242569, 110253254, 110254145.
Glutathione disulfide <=> Glutathione. Insulin + 2 Glutathione <=> Reduced insulin + Glutathione disulfide (R02824, EC 1.8.4.2). Catalysed by protein-disulfide reductase (glutathione): 110231598.
Glutathione disulfide <=> Glutathione. Lipid hydroperoxide + 2 Glutathione <=> Lipid + Glutathione disulfide + 2 H2O (R03167, EC 1.11.1.12). Catalysed by phospholipid-hydroperoxide glutathione peroxidase: 110238768, 110242483.
Glutathione disulfide <=> Glutathione. Protein dithiol + Glutathione disulfide <=> Protein disulfide + 2 Glutathione (R03915, EC 1.8.4.2). Catalysed by protein-disulfide reductase (glutathione): 110231598.
Glutathione disulfide <=> Glutathione. 2 Glutathione + ROOH <=> Glutathione disulfide + H2O + ROH (R12578, EC 1.11.1.27). Catalysed by peroxiredoxin 6: 110253646, 110253647.
L-Fucose <=> L-Fucono-1,5-lactone. L-Fucose + NAD+ <=> L-Fucono-1,5-lactone + NADH + H+ (R08926, EC 1.1.1.122). Catalysed by D-threo-aldose 1-dehydrogenase: 110233138.
Dolichyl diphosphate <=> Dolichyl phosphate. Dolichyl diphosphate + H2O <=> Dolichyl phosphate + Orthophosphate (R01004, EC 3.6.1.43). Catalysed by dolichyldiphosphatase: 110244752.
Peptide <=> L-Proline. Peptide + H2O <=> L-Proline + Peptide (R00135, EC 3.4.11.5). Catalysed by cytosol aminopeptidase: 110246183.
Pyridoxal <=> Pyridoxal phosphate. Pyridoxal phosphate + H2O <=> Pyridoxal + Orthophosphate (R00173, EC 3.1.3.74). Catalysed by pyridoxal phosphate phosphatase PHOSPHO2: 110254575.
P1,P3-Bis(5'-adenosyl) triphosphate <=> ADP. P1,P3-Bis(5'-adenosyl) triphosphate + H2O <=> ADP + AMP (R00187, EC 3.6.1.29). Catalysed by bis(5'-adenosyl)-triphosphatase: 110247649.
4-Hydroxy-2-oxoglutarate <=> Glyoxylate. 4-Hydroxy-2-oxoglutarate <=> Pyruvate + Glyoxylate (R00470, EC 4.1.3.16). Catalysed by 4-hydroxy-2-oxoglutarate aldolase: 110231654.
L-Asparagine <=> L-Aspartate. L-Asparagine + H2O <=> L-Aspartate + Ammonia (R00485, EC 3.5.1.1). Catalysed by L-asparaginase / beta-aspartyl-peptidase: 110234711, 110244582.
L-Asparagine <=> L-Aspartate. ATP + L-Aspartate + L-Glutamine + H2O <=> AMP + Diphosphate + L-Asparagine + L-Glutamate (R00578, EC 6.3.5.4). Catalysed by asparagine synthase (glutamine-hydrolysing): 110251242.
ITP <=> IDP. ITP + H2O <=> IDP + Orthophosphate (R00719, EC 3.6.1.5). Catalysed by apyrase: 110242461, 110243230.
IDP <=> IMP. IDP + H2O <=> IMP + Orthophosphate (R00961, EC 3.6.1.5, 3.6.1.6, 3.6.1.64). Catalysed by apyrase: 110242461, 110243230; ectonucleoside triphosphate diphosphohydrolase 5/6: 110231528; soluble calcium-activated nucleotidase 1: 110238136; ectonucleoside triphosphate diphosphohydrolase 4: 110232499, 110241172; U8 snoRNA-decapping enzyme: 110242528.
ITP <=> IMP. ITP + H2O <=> IMP + Diphosphate (R00720, EC 3.6.1.66). Catalysed by XTP/dITP diphosphohydrolase: 110251367.
ITP <=> IDP. ATP + IDP <=> ADP + ITP (R00722, EC 2.7.4.6). Catalysed by nucleoside-diphosphate kinase: 110233586, 110239670, 110240521; adenylate/nucleoside-diphosphate kinase: 110235892.
Ethanol <=> Acetaldehyde. Ethanol + NADP+ <=> Acetaldehyde + NADPH + H+ (R00746, EC 1.1.1.2). Catalysed by alcohol dehydrogenase (NADP+): 110255142, 110255143.
Ethanol <=> Acetaldehyde. Ethanol + NAD+ <=> Acetaldehyde + NADH + H+ (R00754, EC 1.1.1.1). Catalysed by S-(hydroxymethyl)glutathione dehydrogenase / alcohol dehydrogenase: 110240232.
D-Sorbitol <=> D-Fructose. D-Sorbitol + NAD+ <=> D-Fructose + NADH + H+ (R00875, EC 1.1.1.14). Catalysed by L-iditol 2-dehydrogenase: 110233707, 110234572, 110234608.
P1,P4-Bis(5'-uridyl) tetraphosphate <=> UTP. P1,P4-Bis(5'-uridyl) tetraphosphate + H2O <=> UTP + UMP (R00969, EC 3.6.1.17). Catalysed by bis(5'-nucleosidyl)-tetraphosphatase: 110243084.
Dolichyl phosphate D-mannose <=> GDP-mannose + Dolichyl phosphate. GDP-mannose + Dolichyl phosphate <=> GDP + Dolichyl phosphate D-mannose (R01009, EC 2.4.1.83). Catalysed by dolichol-phosphate mannosyltransferase: 110248796; dolichol phosphate-mannose biosynthesis regulatory protein: 110231941; dolichol-phosphate mannosyltransferase subunit 3: 110240243.
D-Ribose <=> D-Ribose 5-phosphate. ATP + D-Ribose <=> ADP + D-Ribose 5-phosphate (R01051, EC 2.7.1.15). Catalysed by ribokinase: 110241789, 110247195.
ADP-ribose <=> D-Ribose 5-phosphate. ADP-ribose + H2O <=> AMP + D-Ribose 5-phosphate (R01054, EC 3.6.1.13, 3.6.1.53). Catalysed by manganese-dependent ADP-ribose/CDP-alcohol diphosphatase: 110231729; ADP-ribose diphosphatase: 110232612.
P1,P4-Bis(5'-guanosyl) tetraphosphate <=> GTP. P1,P4-Bis(5'-guanosyl) tetraphosphate + H2O <=> GTP + GMP (R01232, EC 3.6.1.17). Catalysed by bis(5'-nucleosidyl)-tetraphosphatase: 110243084.
2-Oxosuccinamate <=> Oxaloacetate. 2-Oxosuccinamate + H2O <=> Oxaloacetate + Ammonia (R00348, EC 3.5.1.3). Catalysed by omega-amidase: 110232310.
Acyl-[acyl-carrier protein] <=> trans-2,3-Dehydroacyl-[acyl-carrier protein]. Acyl-[acyl-carrier protein] + NADP+ <=> trans-2,3-Dehydroacyl-[acyl-carrier protein] + NADPH + H+ (R01404, EC 1.3.1.-). Catalysed by fatty acid synthase, animal type: 110240069; mitochondrial enoyl-[acyl-carrier protein] reductase / trans-2-enoyl-CoA reductase: 110250930.
D-Xylose <=> D-Xylonolactone. D-Xylose + NADP+ <=> D-Xylonolactone + NADPH + H+ (R01430, EC 1.1.1.179). Catalysed by dihydrodiol dehydrogenase / D-xylose 1-dehydrogenase (NADP): 110244148.
D-Xylose <=> D-Xylulose (R01432, EC 5.3.1.5). Catalysed by xylose isomerase: 110253310.
Cob(I)alamin <=> Cobamide coenzyme. ATP + Cob(I)alamin <=> Triphosphate + Cobamide coenzyme (R01492, EC 2.5.1.17). Catalysed by cob(I)alamin adenosyltransferase: 110252365.
Deoxycytidine <=> dCMP. dCMP + H2O <=> Deoxycytidine + Orthophosphate (R01664, EC 3.1.3.5, 3.1.3.89). Catalysed by 5'-nucleotidase: 110236515, 110251274, 110252914; 5'-deoxynucleotidase: 110245775; 5'-nucleotidase: 110242411.
Butanoic acid <=> Butanoyl-CoA. ATP + Butanoic acid + CoA <=> AMP + Diphosphate + Butanoyl-CoA (R01176, EC 6.2.1.2). Catalysed by medium-chain acyl-CoA synthetase: 110244766.
Pyridoxal <=> Pyridoxamine. Pyridoxamine + H2O + Oxygen <=> Pyridoxal + Ammonia + Hydrogen peroxide (R01710, EC 1.4.3.5). Catalysed by pyridoxamine 5'-phosphate oxidase: 110231572.
Pyridoxal <=> Pyridoxine. Pyridoxine + Oxygen <=> Pyridoxal + Hydrogen peroxide (R01711, EC 1.4.3.5). Catalysed by pyridoxamine 5'-phosphate oxidase: 110231572.
(R)-S-Lactoylglutathione <=> (R)-Lactate. (R)-S-Lactoylglutathione + H2O <=> Glutathione + (R)-Lactate (R01736, EC 3.1.2.6). Catalysed by hydroxyacylglutathione hydrolase: 110251754.
Sedoheptulose <=> Sedoheptulose 7-phosphate. ATP + Sedoheptulose <=> ADP + Sedoheptulose 7-phosphate (R01844, EC 2.7.1.14). Catalysed by sedoheptulokinase: 110254063.
D-Glucosamine <=> D-Glucosamine 6-phosphate. ATP + D-Glucosamine <=> ADP + D-Glucosamine 6-phosphate (R01961, EC 2.7.1.1). Catalysed by hexokinase: 110238574.
Histamine <=> Imidazole-4-acetaldehyde. Histamine + Oxygen + H2O <=> Imidazole-4-acetaldehyde + Ammonia + Hydrogen peroxide (R02150, EC 1.4.3.22). Catalysed by diamine oxidase: 110238468, 110241103, 110247868, 110247869, 110247923, 110247925, 110247926.
Imidazole-4-acetaldehyde <=> Imidazole-4-acetate. Imidazole-4-acetaldehyde + NAD+ + H2O <=> Imidazole-4-acetate + NADH + H+ (R04065, EC 1.2.1.3). Catalysed by aldehyde dehydrogenase (NAD+): 110235562, 110243103, 110245782, 110253421, 110253627; aldehyde dehydrogenase family 9 member A1: 110231719; aldehyde dehydrogenase family 7 member A1: 110236278.
Histamine <=> N-Methylhistamine. S-Adenosyl-L-methionine + Histamine <=> S-Adenosyl-L-homocysteine + N-Methylhistamine (R02155, EC 2.1.1.8). Catalysed by histamine N-methyltransferase: 110231613, 110231614, 110232231, 110237463, 110238561, 110242372, 110242373, 110245025, 110246401, 110247714, 110248237, 110248426, 110250668.
N-Methylhistamine <=> Methylimidazole acetaldehyde. N-Methylhistamine + H2O + Oxygen <=> Methylimidazole acetaldehyde + Ammonia + Hydrogen peroxide (R04674, EC 1.4.3.22, 1.4.3.4). Catalysed by monoamine oxidase: 110240371, 110247059, 110252179, 110254114; diamine oxidase: 110238468, 110241103, 110247868, 110247869, 110247923, 110247925, 110247926.
Methylimidazole acetaldehyde <=> Methylimidazoleacetic acid. Methylimidazole acetaldehyde + NAD+ + H2O <=> Methylimidazoleacetic acid + NADH + H+ (R04996, EC 1.2.1.5). Catalysed by aldehyde dehydrogenase (NAD(P)+): 110238787, 110250342, 110250343.
5alpha-Pregnane-3,20-dione <=> Progesterone. 5alpha-Pregnane-3,20-dione + NADP+ <=> Progesterone + NADPH + H+ (R02208, EC 1.3.1.22). Catalysed by 3-oxo-5-alpha-steroid 4-dehydrogenase 1: 110252750; 3-oxo-5-alpha-steroid 4-dehydrogenase 3 / polyprenol reductase: 110244800.
Arachidonate <=> Phosphatidylcholine. Phosphatidylcholine + H2O <=> 1-Acyl-sn-glycero-3-phosphocholine + Arachidonate (R01317, EC 3.1.1.4). Catalysed by secretory phospholipase A2: 110239088, 110240946, 110241200, 110241201, 110241202, 110241203, 110241205, 110241308, 110244694, 110248575, 110248807, 110248808, 110252406, 110254183; phospholipase B1, membrane-associated: 110247302; cytosolic phospholipase A2: 110239381, 110239412, 110250014; HRAS-like suppressor 3: 110238920.
14,15-EET <=> 14,15-DHET. 14,15-EET + H2O <=> 14,15-DHET (R07108, EC 3.3.2.10). Catalysed by soluble epoxide hydrolase / lipid-phosphate phosphatase: 110251610.
11,12-EET <=> 11,12-DHET. 11,12-EET + H2O <=> 11,12-DHET (R07109, EC 3.3.2.10). Catalysed by soluble epoxide hydrolase / lipid-phosphate phosphatase: 110251610.
8,9-EET <=> 8,9-DHET. 8,9-EET + H2O <=> 8,9-DHET (R07110, EC 3.3.2.10). Catalysed by soluble epoxide hydrolase / lipid-phosphate phosphatase: 110251610.
5,6-EET <=> 5,6-DHET. 5,6-EET + H2O <=> 5,6-DHET (R07111, EC 3.3.2.10). Catalysed by soluble epoxide hydrolase / lipid-phosphate phosphatase: 110251610.
Prostaglandin D2 <=> Prostaglandin H2. Prostaglandin H2 <=> Prostaglandin D2 (R02266, EC 5.3.99.2). Catalysed by prostaglandin-H2 D-isomerase / glutathione transferase: 110231357, 110233412, 110233413, 110233879, 110240414, 110240424, 110248098, 110248713.
Nicotinamide-beta-riboside <=> Nicotinamide. Nicotinamide-beta-riboside + Orthophosphate <=> Nicotinamide + alpha-D-Ribose 1-phosphate (R02294, EC 2.4.2.1). Catalysed by purine-nucleoside phosphorylase: 110253036.
Nicotinamide-beta-riboside <=> Nicotinamide D-ribonucleotide. Nicotinamide D-ribonucleotide + H2O <=> Nicotinamide-beta-riboside + Orthophosphate (R02323, EC 3.1.3.5). Catalysed by 5'-nucleotidase: 110236515, 110251274, 110252914; 5'-nucleotidase: 110242411.
Nicotinamide D-ribonucleotide <=> NAD+. NAD+ + H2O <=> AMP + Nicotinamide D-ribonucleotide (R00103, EC 3.6.1.9). Catalysed by ectonucleotide pyrophosphatase/phosphodiesterase family member 1/3: 110232586.
Nicotinamide D-ribonucleotide <=> NAD+. ATP + Nicotinamide D-ribonucleotide <=> Diphosphate + NAD+ (R00137, EC 2.7.7.1, 2.7.7.18). Catalysed by nicotinamide mononucleotide adenylyltransferase: 110239848.
Nicotinamide D-ribonucleotide <=> Nicotinamide. Nicotinamide D-ribonucleotide + Diphosphate <=> Nicotinamide + 5-Phospho-alpha-D-ribose 1-diphosphate (R01271, EC 2.4.2.12). Catalysed by nicotinamide phosphoribosyltransferase: 110251362.
Bilirubin <=> Bilirubin beta-diglucuronide. 2 UDP-glucuronate + Bilirubin <=> 2 UDP + Bilirubin beta-diglucuronide (R02389, EC 2.4.1.17). Catalysed by glucuronosyltransferase: 110231803, 110231828, 110231831, 110231832, 110236072, 110238592, 110243658, 110243661, 110243662, 110243672, 110244098, 110245971, 110245982, 110248246, 110252050.
Bilirubin <=> Biliverdin. Bilirubin + NAD+ <=> Biliverdin + NADH + H+ (R02391, EC 1.3.1.24). Catalysed by biliverdin reductase / flavin reductase: 110232712, 110232713.
Bilirubin <=> Biliverdin. Bilirubin + NADP+ <=> Biliverdin + NADPH + H+ (R02393, EC 1.3.1.24). Catalysed by biliverdin reductase / flavin reductase: 110232712, 110232713.
Cysteamine <=> Hypotaurine. Cysteamine + Oxygen <=> Hypotaurine (R02467, EC 1.13.11.19). Catalysed by cysteamine dioxygenase: 110250879.
Deoxycytidine <=> Deoxyuridine. Deoxycytidine + H2O <=> Deoxyuridine + Ammonia (R02485, EC 3.5.4.5). Catalysed by cytidine deaminase: 110232566, 110232594.
Deoxyuridine <=> dUMP. ATP + Deoxyuridine <=> ADP + dUMP (R02099, EC 2.7.1.21). Catalysed by thymidine kinase: 110244608, 110244620, 110250911.
Deoxyuridine <=> dUMP. dUMP + H2O <=> Deoxyuridine + Orthophosphate (R02102, EC 3.1.3.5, 3.1.3.89). Catalysed by 5'-nucleotidase: 110236515, 110251274, 110252914; 5'-deoxynucleotidase: 110245775; 5'-nucleotidase: 110242411.
Deoxyuridine <=> Uracil. Deoxyuridine + Orthophosphate <=> Uracil + 2-Deoxy-D-ribose 1-phosphate (R02484, EC 2.4.2.3, 2.4.2.4, 2.4.2.1). Catalysed by uridine phosphorylase: 110232402; thymidine phosphorylase: 110242801; purine-nucleoside phosphorylase: 110253036.
Cinnamoyl-CoA <=> trans-Cinnamate. ATP + trans-Cinnamate + CoA <=> AMP + Diphosphate + Cinnamoyl-CoA (R02255, EC 6.2.1.12). Catalysed by 4-coumarate--CoA ligase: 110231271, 110231280, 110231281, 110231282, 110235629.
(R)-Lactaldehyde <=> Methylglyoxal. (R)-Lactaldehyde + NAD+ <=> Methylglyoxal + NADH + H+ (R02527, EC 1.1.1.79). Catalysed by glyoxylate/hydroxypyruvate reductase: 110232164, 110248450.
(R)-S-Lactoylglutathione <=> Methylglyoxal. (R)-S-Lactoylglutathione <=> Glutathione + Methylglyoxal (R02530, EC 4.4.1.5). Catalysed by lactoylglutathione lyase: 110233344.
Prostaglandin F2alpha <=> Prostaglandin E2. Prostaglandin F2alpha + NADP+ <=> Prostaglandin E2 + NADPH + H+ (R02581, EC 1.1.1.184, 1.1.1.189). Catalysed by carbonyl reductase 1: 110245171, 110252725, 110254732.
Prostaglandin E2 <=> Prostaglandin H2. Prostaglandin H2 <=> Prostaglandin E2 (R02265, EC 5.3.99.3). Catalysed by cytosolic prostaglandin-E synthase: 110234771.
N-Trimethyl-2-aminoethylphosphonate <=> CMP-N-trimethyl-2-aminoethylphosphonate. CTP + N-Trimethyl-2-aminoethylphosphonate <=> Diphosphate + CMP-N-trimethyl-2-aminoethylphosphonate (R02590, EC 2.7.7.15). Catalysed by choline-phosphate cytidylyltransferase: 110246112.
CMP-N-trimethyl-2-aminoethylphosphonate <=> Diacylglyceryl-N-trimethyl-2-aminoethylphosphonate. CMP-N-trimethyl-2-aminoethylphosphonate + 1,2-Diacyl-sn-glycerol <=> CMP + Diacylglyceryl-N-trimethyl-2-aminoethylphosphonate (R04922, EC 2.7.8.2). Catalysed by choline/ethanolamine phosphotransferase: 110249485.
beta-D-Fructose 2,6-bisphosphate <=> beta-D-Fructose 6-phosphate. beta-D-Fructose 2,6-bisphosphate + H2O <=> beta-D-Fructose 6-phosphate + Orthophosphate (R02731, EC 3.1.3.46). Catalysed by 6-phosphofructo-2-kinase / fructose-2,6-biphosphatase 3: 110242576; fructose-2,6-bisphosphatase: 110245551.
beta-D-Fructose 6-phosphate <=> alpha-D-Glucose 6-phosphate. alpha-D-Glucose 6-phosphate <=> beta-D-Fructose 6-phosphate (R02740, EC 5.3.1.9). Catalysed by glucose-6-phosphate isomerase: 110247885.
2-Deoxy-D-ribose 1-phosphate <=> 2-Deoxy-D-ribose 5-phosphate (R02749, EC 5.4.2.7). Catalysed by phosphoglucomutase / phosphopentomutase: 110243433.
2-Deoxy-D-ribose 5-phosphate <=> D-Glyceraldehyde 3-phosphate. 2-Deoxy-D-ribose 5-phosphate <=> D-Glyceraldehyde 3-phosphate + Acetaldehyde (R01066, EC 4.1.2.4). Catalysed by deoxyribose-phosphate aldolase: 110245431.
2-Deoxy-D-ribose 5-phosphate <=> Deoxyribose. 2-Deoxy-D-ribose 5-phosphate + ADP <=> Deoxyribose + ATP (R02750, EC 2.7.1.15). Catalysed by ribokinase: 110241789, 110247195.
3-Oxoacyl-[acyl-carrier protein] <=> (3R)-3-Hydroxyacyl-[acyl-carrier protein]. (3R)-3-Hydroxyacyl-[acyl-carrier protein] + NADP+ <=> 3-Oxoacyl-[acyl-carrier protein] + NADPH + H+ (R02767, EC 1.1.1.-). Catalysed by carbonyl reductase 4 / 3-oxoacyl-[acyl-carrier protein] reductase beta subunit: 110234979.
(3R)-3-Hydroxyacyl-[acyl-carrier protein] <=> trans-2,3-Dehydroacyl-[acyl-carrier protein]. (3R)-3-Hydroxyacyl-[acyl-carrier protein] <=> trans-2,3-Dehydroacyl-[acyl-carrier protein] + H2O (R10208, EC 4.2.1.-). Catalysed by 3-hydroxyacyl-thioester dehydratase, animal type: 110241968.
P1,P4-Bis(5'-xanthosyl) tetraphosphate <=> XTP. P1,P4-Bis(5'-xanthosyl) tetraphosphate + H2O <=> XTP + Xanthosine 5'-phosphate (R02805, EC 3.6.1.17). Catalysed by bis(5'-nucleosidyl)-tetraphosphatase: 110243084.
XTP <=> Xanthosine 5'-phosphate. XTP + H2O <=> Xanthosine 5'-phosphate + Diphosphate (R02720, EC 3.6.1.66). Catalysed by XTP/dITP diphosphohydrolase: 110251367.
5-Hydroxyindoleacetaldehyde <=> Serotonin. Serotonin + H2O + Oxygen <=> 5-Hydroxyindoleacetaldehyde + Ammonia + Hydrogen peroxide (R02908, EC 1.4.3.4). Catalysed by monoamine oxidase: 110240371, 110247059, 110252179, 110254114.
Pantetheine <=> Pantothenate. Pantetheine + H2O <=> Pantothenate + Cysteamine (R02973, EC 3.5.1.92). Catalysed by pantetheine hydrolase: 110253943.
Leukotriene B4 <=> Leukotriene A4. Leukotriene A4 + H2O <=> Leukotriene B4 (R03057, EC 3.3.2.6). Catalysed by leukotriene-A4 hydrolase: 110236739.
Leukotriene A4 <=> 5(S)-HPETE. 5(S)-HPETE <=> Leukotriene A4 + H2O (R03058, EC 1.13.11.34). Catalysed by arachidonate 5-lipoxygenase: 110239121, 110242596, 110248339, 110250751, 110253407.
5(S)-HPETE <=> Arachidonate. Arachidonate + Oxygen <=> 5(S)-HPETE (R01595, EC 1.13.11.34). Catalysed by arachidonate 5-lipoxygenase: 110239121, 110242596, 110248339, 110250751, 110253407.
5(S)-HPETE <=> 5(S)-HETE. 2 Glutathione + 5(S)-HPETE <=> Glutathione disulfide + 5(S)-HETE + H2O (R07034, EC 1.11.1.12). Catalysed by phospholipid-hydroperoxide glutathione peroxidase: 110238768, 110242483.
3-Mercaptolactate <=> Mercaptopyruvate. 3-Mercaptolactate + NAD+ <=> Mercaptopyruvate + NADH + H+ (R03104, EC 1.1.1.27). Catalysed by L-lactate dehydrogenase: 110242512.
N-Formyl-L-aspartate <=> L-Aspartate. N-Formyl-L-aspartate + H2O <=> Formate + L-Aspartate (R00526, EC 3.5.1.15). Catalysed by aspartoacylase: 110242155.
4-Trimethylammoniobutanal <=> 4-Trimethylammoniobutanoate. 4-Trimethylammoniobutanal + NAD+ + H2O <=> 4-Trimethylammoniobutanoate + NADH + H+ (R03283, EC 1.2.1.3, 1.2.1.47). Catalysed by aldehyde dehydrogenase (NAD+): 110235562, 110243103, 110245782, 110253421, 110253627; aldehyde dehydrogenase family 9 member A1: 110231719; aldehyde dehydrogenase family 7 member A1: 110236278.
4-Trimethylammoniobutanoate <=> Carnitine. 4-Trimethylammoniobutanoate + 2-Oxoglutarate + Oxygen <=> Carnitine + Succinate + CO2 (R02397, EC 1.14.11.1). Catalysed by gamma-butyrobetaine dioxygenase: 110233932, 110238609, 110242440, 110247248, 110247300.
Pseudouridine <=> Pseudouridine 5'-phosphate. ATP + Pseudouridine <=> ADP + Pseudouridine 5'-phosphate (R03315, EC 2.7.1.83). Catalysed by pseudouridylate synthase / pseudouridine kinase: 110234321.
D-myo-Inositol 1,3-bisphosphate <=> Inositol 1-phosphate. D-myo-Inositol 1,3-bisphosphate + H2O <=> Inositol 1-phosphate + Orthophosphate (R03330, EC 3.1.3.64). Catalysed by myotubularin: 110247155.
Protein lysine <=> Procollagen 5-hydroxy-L-lysine. Protein lysine + 2-Oxoglutarate + Oxygen <=> Procollagen 5-hydroxy-L-lysine + Succinate + CO2 (R03376, EC 1.14.11.4). Catalysed by lysyl hydroxylase/galactosyltransferase/glucosyltransferase: 110241798.
Procollagen 5-hydroxy-L-lysine <=> 5-(D-Galactosyloxy)-L-lysine-procollagen. UDP-alpha-D-galactose + Procollagen 5-hydroxy-L-lysine <=> UDP + 5-(D-Galactosyloxy)-L-lysine-procollagen (R03380, EC 2.4.1.50). Catalysed by collagen beta-1,O-galactosyltransferase: 110242685; lysyl hydroxylase/galactosyltransferase/glucosyltransferase: 110241798.
L-Hydroxylysine <=> 5-Phosphooxy-L-lysine. GTP + L-Hydroxylysine <=> GDP + 5-Phosphooxy-L-lysine (R03378, EC 2.7.1.81). Catalysed by hydroxylysine kinase: 110241127, 110248711, 110251071, 110251859, 110251922.
1-(1-Alkenyl)-sn-glycero-3-phosphoethanolamine <=> sn-Glycero-3-phosphoethanolamine. 1-(1-Alkenyl)-sn-glycero-3-phosphoethanolamine + H2O <=> Aldehyde + sn-Glycero-3-phosphoethanolamine (R03415, EC 3.3.2.2). Catalysed by alkenylglycerophosphocholine hydrolase: 110238249.
N6,N6,N6-Trimethyl-L-lysine <=> (3S)-3-Hydroxy-N6,N6,N6-trimethyl-L-lysine. N6,N6,N6-Trimethyl-L-lysine + 2-Oxoglutarate + Oxygen <=> (3S)-3-Hydroxy-N6,N6,N6-trimethyl-L-lysine + Succinate + CO2 (R03451, EC 1.14.11.8). Catalysed by trimethyllysine dioxygenase: 110240651, 110242183, 110250187.
1D-myo-Inositol 3,4,5,6-tetrakisphosphate <=> 1D-myo-Inositol 1,3,4,5,6-pentakisphosphate. ATP + 1D-myo-Inositol 3,4,5,6-tetrakisphosphate <=> ADP + 1D-myo-Inositol 1,3,4,5,6-pentakisphosphate (R03479, EC 2.7.1.134). Catalysed by inositol-1,3,4-trisphosphate 5/6-kinase / inositol-tetrakisphosphate 1-kinase: 110247170.
Phylloquinone <=> Vitamin K1 epoxide. Phylloquinone + Oxidized dithiothreitol + H2O <=> Vitamin K1 epoxide + Dithiothreitol (R03511, EC 1.17.4.4). Catalysed by vitamin-K-epoxide reductase (warfarin-sensitive): 110250868.
Vitamin K1 epoxide <=> Phylloquinol. Gla protein + Vitamin K1 epoxide + H2O <=> Gla protein precursor + Phylloquinol + CO2 + Oxygen (R05144, EC 4.1.1.90). Catalysed by vitamin K-dependent gamma-carboxylase: 110234296, 110252598.
2-Hydroxyglutarate <=> 2-Oxoglutarate. 2-Hydroxyglutarate + FAD <=> 2-Oxoglutarate + FADH2 (R03534, EC 1.1.99.2). Catalysed by 2-hydroxyglutarate dehydrogenase: 110250348.
L-Selenocysteine <=> L-Alanine + Hydrogen selenide. L-Selenocysteine + Reduced acceptor <=> Hydrogen selenide + L-Alanine + Acceptor (R03599, EC 4.4.1.16). Catalysed by selenocysteine lyase: 110240938.
Hydrogen selenide <=> Selenophosphoric acid. ATP + Hydrogen selenide + H2O <=> AMP + Selenophosphoric acid + Orthophosphate (R03595, EC 2.7.9.3). Catalysed by selenide, water dikinase: 110237250.
Selenophosphoric acid <=> L-Selenocysteinyl-tRNA(Sec). O-Phosphoseryl-tRNA(Sec) + Selenophosphoric acid + H2O <=> L-Selenocysteinyl-tRNA(Sec) + 2 Orthophosphate (R08224, EC 2.9.1.2). Catalysed by O-phospho-L-seryl-tRNASec:L-selenocysteinyl-tRNA synthase: 110235899.
Linoleate <=> Phosphatidylcholine. Phosphatidylcholine + H2O <=> 1-Acyl-sn-glycero-3-phosphocholine + Linoleate (R07064, EC 3.1.1.4). Catalysed by secretory phospholipase A2: 110239088, 110240946, 110241200, 110241201, 110241202, 110241203, 110241205, 110241308, 110244694, 110248575, 110248807, 110248808, 110252406, 110254183; phospholipase B1, membrane-associated: 110247302; cytosolic phospholipase A2: 110239381, 110239412, 110250014; HRAS-like suppressor 3: 110238920.
